iCBI665 (TrinhLab/ctherm-gem): Methionine Metabolism
Organism: an organism or community that the file does not name
12 reactions and 14 genes.
The model file names no subsystems; reactions are grouped by the subsystem or pathway that their identifiers have in BiGG, VMH, KEGG or MetaCyc, so a group may be only a fragment of its pathway.

1. S Adenosyl L homocysteine hydrolase (AHCi), EC 3.3.1.1
   S Adenosyl homocysteine + H2O → Adenosine + Homocysteine  (cytosol_0)
   Genes: CLO1313_RS05380_CDS_1 [CLO1313_RS05380]

2. 5 Methyltetrahydrofolate L homocysteine S methyltransferase (METS), EC 2.1.1.13
   5 Methyltetrahydrofolate + Homocysteine → L Methionine + Tetrahydrofolate  (cytosol_0)
   Genes: CLO1313_RS08015_CDS_1 [CLO1313_RS08015] or CLO1313_RS08010_CDS_1 [CLO1313_RS08010] or CLO1313_RS07985_CDS_1 [CLO1313_RS07985] or CLO1313_RS07980_CDS_1 [CLO1313_RS07980] or CLO1313_RS01885_CDS_1 [CLO1313_RS01885]

3. ATP L methionine S adenosyltransferase (METAT), EC 2.5.1.6
   ATP + H2O + L Methionine → S Adenosyl L methionine + H plus + Phosphate + PPi  (cytosol_0)
   Genes: CLO1313_RS14860_CDS_1 [CLO1313_RS14860]

4. O Acetyl L homoserine succinate lyase adding cysteine (AHSL), EC 2.5.1.48
   O Acetyl L homoserine + L Cysteine ⇌ Acetate + Cystathionine + H plus  (cytosol_0)
   Genes: CLO1313_RS11800_CDS_1 [CLO1313_RS11800] or CLO1313_RS01965_CDS_1 [CLO1313_RS01965]

5. L cystathionine cysteine lyase deaminating 2 oxobutanoate forming (CYSTGL), EC 4.4.1.1
   Cystathionine + H2O → 2 Oxobutyrate + L Cysteine + NH3  (cytosol_0)
   Genes: CLO1313_RS11800_CDS_1 [CLO1313_RS11800] or CLO1313_RS01965_CDS_1 [CLO1313_RS01965]

6. R02508 (SHSL1), EC 2.5.1.48
   Cystathionine + H plus + Succinate ⇌ L Cysteine + O Succinyl L homoserine  (cytosol_0)
   Genes: CLO1313_RS11800_CDS_1 [CLO1313_RS11800] or CLO1313_RS01965_CDS_1 [CLO1313_RS01965]

7. O4 succinyl L homoserine hydrogen sulfide S 3 amino 3 carboxypropyltransferase (SHSL2), EC 2.5.1.-, 2.5.1.48
   H2S + O Succinyl L homoserine → Homocysteine + Succinate  (cytosol_0)
   Genes: CLO1313_RS11800_CDS_1 [CLO1313_RS11800] or CLO1313_RS01965_CDS_1 [CLO1313_RS01965]

8. 5 Methyltetrahydropteroyltri L glutamate L homocysteine S methyltransferase (MS), EC 2.1.1.14
   Homocysteine + 5 Methyltetrahydropteroyltri L glutamate → L Methionine + Tetrahydropteroyltri L glutamate  (cytosol_0)
   Genes: CLO1313_RS07980_CDS_1 [CLO1313_RS07980]

9. Cystathionine L homocysteine lyase deaminating (CYSTL), EC 4.4.1.8
   Cystathionine + H2O → Homocysteine + NH3 + Pyruvate  (cytosol_0)
   Genes: CLO1313_RS11800_CDS_1 [CLO1313_RS11800] or CLO1313_RS01965_CDS_1 [CLO1313_RS01965] or CLO1313_RS01970_CDS_1 [CLO1313_RS01970]

10. Succinyl CoA L homoserine O succinyltransferase (HSST), EC 2.3.1.46
   L Homoserine + Succinyl CoA → CoA + O Succinyl L homoserine  (cytosol_0)
   Genes: CLO1313_RS12860_CDS_1 [CLO1313_RS12860]

11. Acetyl CoA L homoserine O acetyltransferase (HSERTA), EC 2.3.1.31
   Acetyl CoA + L Homoserine ⇌ O Acetyl L homoserine + CoA  (cytosol_0)
   Genes: Unknown [U]

12. O acetyl L homoserine hydrogen sulfide S 3 amino 3 carboxypropyltransferase (AHHST), EC 2.5.1.49
   O Acetyl L homoserine + H2S → Acetate + Homocysteine  (cytosol_0)
   Genes: CLO1313_RS12845_CDS_1 [CLO1313_RS12845] or CLO1313_RS11850_CDS_1 [CLO1313_RS11850]